13076.0 (lanl/friendlyNets): Galactose metabolism
Organism: Globicatella sanguinis
14 reactions and 13 genes.
The model file names no subsystems; reactions are grouped by the subsystem or pathway that their identifiers have in BiGG, VMH, KEGG or MetaCyc, so a group may be only a fragment of its pathway.

- D-Tagatose 6-phosphate + ATP → D-Tagatose 1,6-biphosphate + ADP + H+ in the cytosol. ATP:D-tagatose-6-phosphate 1-phosphotransferase (EC 2.7.1.11, 2.7.1.144, 2.7.1.56), encoded by WP_066124066.1.
- D-Tagatose 1,6-biphosphate ⇌ Glycerone-phosphate + Glyceraldehyde3-phosphate in the cytosol. D-tagatose 1,6-bisphosphate D-glyceraldehyde-3-phosphate-lyase (glycerone-phosphate-forming) (EC 4.1.2.40), encoded by WP_101813140.1.
- UDP-glucose ⇌ UDP-galactose in the cytosol. UDPglucose 4-epimerase (EC 5.1.3.2), encoded by WP_101813434.1.
- UDP-galactose ⇌ UDP-D-galacto-1,4-furanose in the cytosol. UDP-D-galactopyranose furanomutase (EC 5.4.99.9), encoded by WP_101813555.1 or WP_101813733.1.
- UDP-glucose + D-Galactose 1-phosphate ⇌ UDP-galactose + Glucose-1-phosphate in the cytosol. UDPglucose:alpha-D-galactose-1-phosphate uridylyltransferase (EC 2.7.7.12), encoded by WP_101813176.1.
- Dulcose + Protein N-pros-phosphohistidine ⇌ Galactitol 1-phosphate + Protein histidine in the cytosol. Protein-N(pai)-phosphohistidine:sugar N(pai)-phosphotransferase (EC 2.7.1.69), encoded by WP_101812988.1 or WP_066125327.1 or WP_101812988.1 or WP_101812988.1.
- N-Acetyl-D-galactosamine 6-phosphate + H2O ⇌ D-Galactosamine 6-phosphate + Acetate in the cytosol. N-Acetyl-D-galactosamine 6-phosphate amidohydrolase (EC 3.5.1.25), encoded by WP_101813651.1.
- Stachyose + H2O → Galactose + Melitose in the cytosol. a-galactosidase (stachyose) (EC 3.2.1.22), encoded by WP_101813945.1.
- Melibiose + H2O ⇌ D-Glucose + Galactose in the cytosol. melibiose galactohydrolase (EC 3.2.1.22), encoded by WP_101813945.1.
- ATP + Galactose → ADP + H+ + D-Galactose 1-phosphate in the cytosol. ATP:D-galactose 1-phosphotransferase (EC 2.7.1.6), encoded by WP_066124927.1.
- D-Galactose 1-phosphate + UTP → PPi + UDP-galactose in the cytosol. UTP:alpha-D-galactose-1-phosphate uridylyltransferase (EC 2.7.7.10), encoded by WP_101813176.1.
- Melitose + H2O → Sucrose + Galactose in the cytosol. Raffinose galactohydrolase (EC 3.2.1.22), encoded by WP_101813945.1.
- Sucrose + H2O → D-Glucose + D-Fructose in the cytosol. sucrose glucohydrolase (EC 3.2.1.10, 3.2.1.20, 3.2.1.48), encoded by WP_101813231.1 or WP_101813395.1.
- Manninotriose + H2O → Galactose + Melibiose in the cytosol. rxn03838 (EC 3.2.1.22), encoded by WP_101813945.1.